A KEGG organism pathway
Organism: Burkholderia pseudomallei MSHR305 (Prokaryotes > Bacteria > Betaproteobacteria > Burkholderia) (part 1 of 3)
Derived from the reference map by orthology, which does not show that the pathway is active here.

Reaction sequence 1:
1. beta-D-Glucose 6-phosphate <=> D-Glucono-1,5-lactone 6-phosphate. beta-D-Glucose 6-phosphate + NADP+ <=> D-Glucono-1,5-lactone 6-phosphate + NADPH + H+ (R02736, EC 1.1.1.363, 1.1.1.49). Catalysed by glucose-6-phosphate 1-dehydrogenase: zwf (BDL_2836). Alternatively: beta-D-Glucose 6-phosphate + NAD+ <=> D-Glucono-1,5-lactone 6-phosphate + NADH + H+ (R10907, EC 1.1.1.363). Catalysed by glucose-6-phosphate 1-dehydrogenase: zwf.
2. D-Glucono-1,5-lactone 6-phosphate <=> 6-Phospho-D-gluconate. D-Glucono-1,5-lactone 6-phosphate + H2O <=> 6-Phospho-D-gluconate (R02035, EC 3.1.1.31). Catalysed by 6-phosphogluconolactonase: BDL_2835; 6-phosphogluconolactonase: BDL_926.
3. 6-Phospho-D-gluconate <=> D-Ribulose 5-phosphate. 6-Phospho-D-gluconate + NADP+ <=> D-Ribulose 5-phosphate + CO2 + NADPH + H+ (R01528, EC 1.1.1.44). Catalysed by 6-phosphogluconate dehydrogenase: gnd (BDL_5107). Alternatively: 6-Phospho-D-gluconate + NAD+ <=> D-Ribulose 5-phosphate + CO2 + NADH + H+ (R10221, EC 1.1.1.343). Catalysed by 6-phosphogluconate dehydrogenase: gnd.
4. D-Ribulose 5-phosphate <=> D-Xylulose 5-phosphate (R01529, EC 5.1.3.1). Catalysed by ribulose-phosphate 3-epimerase: rpe (BDL_2367).
5. From the product of step 3: D-Ribulose 5-phosphate <=> D-Ribose 5-phosphate. D-Ribose 5-phosphate <=> D-Ribulose 5-phosphate (R01056, EC 5.3.1.6). Catalysed by ribose 5-phosphate isomerase A: rpiA (BDL_402); ribose 5-phosphate isomerase B: rpiB (BDL_6149).
6. D-Ribose 5-phosphate + D-Xylulose 5-phosphate <=> Sedoheptulose 7-phosphate + D-Glyceraldehyde 3-phosphate. Sedoheptulose 7-phosphate + D-Glyceraldehyde 3-phosphate <=> D-Ribose 5-phosphate + D-Xylulose 5-phosphate (R01641, EC 2.2.1.1). Catalysed by transketolase: tkt (BDL_2487), BDL_3321, BDL_3322.
7. Sedoheptulose 7-phosphate + D-Glyceraldehyde 3-phosphate <=> D-Erythrose 4-phosphate + D-Fructose 6-phosphate (R08575, EC 2.2.1.2). Catalysed by transaldolase: tal (BDL_939).
8. D-Erythrose 4-phosphate + D-Xylulose 5-phosphate <=> D-Fructose 6-phosphate + D-Glyceraldehyde 3-phosphate. D-Fructose 6-phosphate + D-Glyceraldehyde 3-phosphate <=> D-Erythrose 4-phosphate + D-Xylulose 5-phosphate (R01067, EC 2.2.1.1). Catalysed by transketolase: tkt, BDL_3321, BDL_3322.
9. D-Fructose 6-phosphate <=> alpha-D-Glucose 6-phosphate. alpha-D-Glucose 6-phosphate <=> D-Fructose 6-phosphate (R13199, EC 5.3.1.9). Catalysed by glucose-6-phosphate isomerase: BDL_3491.
10. alpha-D-Glucose 6-phosphate <=> beta-D-Glucose 6-phosphate (R02739, EC 5.3.1.9). Catalysed by glucose-6-phosphate isomerase: BDL_3491.

Reaction sequence 2:
1. Benzoate <=> (1R,6S)-1,6-Dihydroxycyclohexa-2,4-diene-1-carboxylate. Benzoate + NADH + H+ + Oxygen <=> (1R,6S)-1,6-Dihydroxycyclohexa-2,4-diene-1-carboxylate + NAD+ (R05621, EC 1.14.12.10). Catalysed by benzoate/toluate 1,2-dioxygenase subunit alpha: benA (BDL_5309); benzoate/toluate 1,2-dioxygenase subunit beta: benB (BDL_5310); benzoate/toluate 1,2-dioxygenase reductase component: benC (BDL_5311).
2. (1R,6S)-1,6-Dihydroxycyclohexa-2,4-diene-1-carboxylate <=> Catechol. (1R,6S)-1,6-Dihydroxycyclohexa-2,4-diene-1-carboxylate + NAD+ <=> Catechol + NADH + CO2 + H+ (R00813, EC 1.3.1.25). Catalysed by dihydroxycyclohexadiene carboxylate dehydrogenase: BDL_5312.
3. New starting compound: Toluate <=> cis-1,2-Dihydroxy-4-methylcyclohexa-3,5-diene-1-carboxylate. Toluate + Oxygen + NADH + H+ <=> cis-1,2-Dihydroxy-4-methylcyclohexa-3,5-diene-1-carboxylate + NAD+ (R05290, EC 1.14.12.-). Catalysed by benzoate/toluate 1,2-dioxygenase subunit alpha: benA; benzoate/toluate 1,2-dioxygenase subunit beta: benB; benzoate/toluate 1,2-dioxygenase reductase component: benC.
4. cis-1,2-Dihydroxy-4-methylcyclohexa-3,5-diene-1-carboxylate <=> 4-Methylcatechol. cis-1,2-Dihydroxy-4-methylcyclohexa-3,5-diene-1-carboxylate + NAD+ <=> 4-Methylcatechol + CO2 + NADH + H+ (R05292, EC 1.3.1.67). Catalysed by dihydroxycyclohexadiene carboxylate dehydrogenase: BDL_5312.
5. New starting compound: o-Toluate <=> 1,2-Dihydroxy-6-methylcyclohexa-3,5-dienecarboxylate. o-Toluate + Oxygen + NADH + H+ <=> 1,2-Dihydroxy-6-methylcyclohexa-3,5-dienecarboxylate + NAD+ (R05428, EC 1.14.12.-). Catalysed by benzoate/toluate 1,2-dioxygenase subunit alpha: benA; benzoate/toluate 1,2-dioxygenase subunit beta: benB; benzoate/toluate 1,2-dioxygenase reductase component: benC.
6. 1,2-Dihydroxy-6-methylcyclohexa-3,5-dienecarboxylate <=> 2,3-Dihydroxytoluene. 1,2-Dihydroxy-6-methylcyclohexa-3,5-dienecarboxylate + NAD+ <=> 2,3-Dihydroxytoluene + NADH + CO2 + H+ (R05314, EC 1.3.1.68). Catalysed by dihydroxycyclohexadiene carboxylate dehydrogenase: BDL_5312.
7. New starting compound: m-Methylbenzoate <=> 1,6-Dihydroxy-5-methylcyclohexa-2,4-dienecarboxylate. m-Methylbenzoate + NADH + Oxygen + H+ <=> 1,6-Dihydroxy-5-methylcyclohexa-2,4-dienecarboxylate + NAD+ (R05665, EC 1.14.12.-). Catalysed by benzoate/toluate 1,2-dioxygenase subunit alpha: benA; benzoate/toluate 1,2-dioxygenase subunit beta: benB; benzoate/toluate 1,2-dioxygenase reductase component: benC.
8. 1,6-Dihydroxy-5-methylcyclohexa-2,4-dienecarboxylate <=> 2,3-Dihydroxytoluene. 1,6-Dihydroxy-5-methylcyclohexa-2,4-dienecarboxylate + NAD+ <=> 2,3-Dihydroxytoluene + CO2 + NADH + H+ (R05309, EC 1.3.1.-). Catalysed by dihydroxycyclohexadiene carboxylate dehydrogenase: BDL_5312.

Reaction sequence 3:
1. Oxaloacetate + Propanoyl-CoA <=> 2-Methylcitrate. 2-Methylcitrate + CoA <=> Propanoyl-CoA + Oxaloacetate + H2O (R00931, EC 2.3.3.5). Catalysed by 2-methylcitrate synthase: BDL_6099.
2. 2-Methylcitrate <=> 2-Methyl-trans-aconitate. 2-Methylcitrate <=> 2-Methyl-trans-aconitate + H2O (R11263, EC 4.2.1.117). Catalysed by 2-methylcitrate dehydratase (2-methyl-trans-aconitate forming): acnD (BDL_6100).
3. 2-Methyl-trans-aconitate <=> (Z)-But-2-ene-1,2,3-tricarboxylate (R11264, EC 5.3.3.-). Catalysed by 2-methylaconitate isomerase: prpF (BDL_6101).
* Alternative to steps 2-3: 2-Methylcitrate <=> (Z)-But-2-ene-1,2,3-tricarboxylate. 2-Methylcitrate <=> (Z)-But-2-ene-1,2,3-tricarboxylate + H2O (R04424, EC 4.2.1.79). Catalysed by 2-methylcitrate dehydratase: prpD (BDL_5079), BDL_5629.
4. (Z)-But-2-ene-1,2,3-tricarboxylate <=> (2S,3R)-3-Hydroxybutane-1,2,3-tricarboxylate. (2S,3R)-3-Hydroxybutane-1,2,3-tricarboxylate <=> (Z)-But-2-ene-1,2,3-tricarboxylate + H2O (R04425, EC 4.2.1.99). Catalysed by aconitate hydratase A / 2-methylisocitrate dehydratase: acnA (BDL_5080).
5. (2S,3R)-3-Hydroxybutane-1,2,3-tricarboxylate <=> Succinate. (2S,3R)-3-Hydroxybutane-1,2,3-tricarboxylate <=> Pyruvate + Succinate (R00409, EC 4.1.3.30). Catalysed by isocitrate/methylisocitrate lyase: aceA (BDL_3360); methylisocitrate lyase: prpB (BDL_6098).
6. Succinate <=> Fumarate. Quinone + Succinate <=> Hydroquinone + Fumarate (R02164, EC 1.3.5.1). Catalysed by succinate dehydrogenase flavoprotein subunit: sdhA (BDL_5072); succinate dehydrogenase iron-sulfur subunit: BDL_5071, BDL_5736; succinate dehydrogenase cytochrome b subunit: sdhC (BDL_5074); succinate dehydrogenase membrane anchor subunit: sdhD (BDL_5073).
7. Fumarate <=> (S)-Malate. (S)-Malate <=> Fumarate + H2O (R01082, EC 4.2.1.2). Catalysed by fumarate hydratase, class I: BDL_3612; fumarate hydratase, class II: fumC (BDL_2969).
8. (S)-Malate <=> Oxaloacetate. (S)-Malate + NAD+ <=> Oxaloacetate + NADH + H+ (R00342, EC 1.1.1.37). Catalysed by malate dehydrogenase: mdh (BDL_5076).

Reaction sequence 4:
1. 3,4-Dihydroxyphenylacetate <=> 2-Hydroxy-5-carboxymethylmuconate semialdehyde. 3,4-Dihydroxyphenylacetate + Oxygen <=> 2-Hydroxy-5-carboxymethylmuconate semialdehyde (R03303, EC 1.13.11.15). Catalysed by 3,4-dihydroxyphenylacetate 2,3-dioxygenase: hpaD (BDL_3926).
2. 2-Hydroxy-5-carboxymethylmuconate semialdehyde <=> 5-Carboxymethyl-2-hydroxymuconate. 2-Hydroxy-5-carboxymethylmuconate semialdehyde + NAD+ + H2O <=> 5-Carboxymethyl-2-hydroxymuconate + NADH + H+ (R04418, EC 1.2.1.60). Catalysed by 5-carboxymethyl-2-hydroxymuconic-semialdehyde dehydrogenase: hpaE (BDL_3925).
3. 5-Carboxymethyl-2-hydroxymuconate <=> 5-Carboxy-2-oxohept-3-enedioate (R04379, EC 5.3.3.10). Catalysed by 5-carboxymethyl-2-hydroxymuconate isomerase: BDL_3927.
4. 5-Carboxy-2-oxohept-3-enedioate <=> 2-Hydroxyhepta-2,4-dienedioate. 5-Carboxy-2-oxohept-3-enedioate <=> 2-Hydroxyhepta-2,4-dienedioate + CO2 (R04380, EC 4.1.1.68). Catalysed by 5-oxopent-3-ene-1,2,5-tricarboxylate decarboxylase / 2-hydroxyhepta-2,4-diene-1,7-dioate isomerase: hpaG (BDL_3923), hpaG (BDL_3924).
5. 2-Hydroxyhepta-2,4-dienedioate <=> 2-Oxohept-3-enedioate. 2-Oxohept-3-enedioate <=> 2-Hydroxyhepta-2,4-dienedioate (R04134, EC 5.3.3.-). Catalysed by 5-oxopent-3-ene-1,2,5-tricarboxylate decarboxylase / 2-hydroxyhepta-2,4-diene-1,7-dioate isomerase: hpaG.

Reaction sequence 5:
1. beta-D-Glucose 6-phosphate <=> D-Glucono-1,5-lactone 6-phosphate. Reaction R02736 (zwf), as in step 1 of reaction sequence 1.
2. D-Glucono-1,5-lactone 6-phosphate <=> 6-Phospho-D-gluconate. Reaction R02035 (BDL_2835, BDL_926), as in step 2 of reaction sequence 1.
3. 6-Phospho-D-gluconate <=> 2-Dehydro-3-deoxy-6-phospho-D-gluconate. 6-Phospho-D-gluconate <=> 2-Dehydro-3-deoxy-6-phospho-D-gluconate + H2O (R02036, EC 4.2.1.12). Catalysed by phosphogluconate dehydratase: edd (BDL_2508).
4. 2-Dehydro-3-deoxy-6-phospho-D-gluconate <=> D-Glyceraldehyde 3-phosphate + Pyruvate (R05605, EC 4.1.2.14). Catalysed by 2-dehydro-3-deoxyphosphogluconate aldolase / (4S)-4-hydroxy-2-oxoglutarate aldolase: eda (BDL_2509).

Reaction sequence 6:
1. Sulfate <=> Adenylyl sulfate. ATP + Sulfate <=> Diphosphate + Adenylyl sulfate (R00529, EC 2.7.7.4). Catalysed by sulfate adenylyltransferase subunit 1: cysN (BDL_1077); sulfate adenylyltransferase subunit 2: cysD (BDL_1078), cysD (BDL_3327).
2. Adenylyl sulfate <=> 3'-Phosphoadenylyl sulfate. ATP + Adenylyl sulfate <=> ADP + 3'-Phosphoadenylyl sulfate (R00509, EC 2.7.1.25). Catalysed by adenylylsulfate kinase: cysC (BDL_212), cysC (BDL_3141), cysC (BDL_3311), cysC (BDL_5333).
3. 3'-Phosphoadenylyl sulfate <=> Sulfite. Thioredoxin + 3'-Phosphoadenylyl sulfate <=> Thioredoxin disulfide + Sulfite + Adenosine 3',5'-bisphosphate (R02021, EC 1.8.4.8). Catalysed by phosphoadenosine phosphosulfate reductase: BDL_1079.
4. Sulfite <=> Hydrogen sulfide. Hydrogen sulfide + 3 NADP+ + 3 H2O <=> Sulfite + 3 NADPH + 3 H+ (R00858, EC 1.8.1.2). Catalysed by sulfite reductase (NADPH) flavoprotein alpha-component: BDL_4532, BDL_4771; sulfite reductase (NADPH) hemoprotein beta-component: BDL_1081, BDL_701.

Reaction sequence 7:
1. Catechol <=> cis,cis-Muconate. Catechol + Oxygen <=> cis,cis-Muconate (R00817, EC 1.13.11.1). Catalysed by catechol 1,2-dioxygenase: catA (BDL_5297).
2. cis,cis-Muconate <=> (S)-5-Oxo-2,5-dihydrofuran-2-acetate (R06989, EC 5.5.1.1). Catalysed by muconate cycloisomerase: BDL_5296.
3. (S)-5-Oxo-2,5-dihydrofuran-2-acetate <=> 2-Oxo-2,3-dihydrofuran-5-acetate (R06990, EC 5.3.3.4). Catalysed by muconolactone D-isomerase: catC (BDL_5298).
4. 2-Oxo-2,3-dihydrofuran-5-acetate <=> 3-Oxoadipate. 2-Oxo-2,3-dihydrofuran-5-acetate + H2O <=> 3-Oxoadipate (R02991, EC 3.1.1.24). Catalysed by 3-oxoadipate enol-lactonase: pcaD (BDL_5878).

Reaction sequence 8:
1. Nitrate <=> Nitrite. Nitrite + Acceptor + H2O <=> Nitrate + Reduced acceptor (R00798, EC 1.7.99.-). Catalysed by nitrate reductase / nitrite oxidoreductase, alpha subunit: BDL_3180, BDL_4446; nitrate reductase / nitrite oxidoreductase, beta subunit: narH (BDL_3179), narH (BDL_4445); assimilatory nitrate reductase catalytic subunit: BDL_1468; nitrate reductase gamma subunit: narI (BDL_3177), narI (BDL_4443).
2. Nitrite <=> Ammonia. Ammonia + 3 NAD+ + 2 H2O <=> Nitrite + 3 NADH + 3 H+ (R00787, EC 1.7.1.15, 1.7.1.4). Catalysed by nitrite reductase (NADH) large subunit: nirB (BDL_4534); nitrite reductase (NADH) small subunit: nirD (BDL_4533); nitrite reductase [NAD(P)H] small subunit: nirD (BDL_1467); nitrite reductase [NAD(P)H] large subunit: nirB (BDL_1466). Alternatively: Ammonia + 3 NADP+ + 2 H2O <=> Nitrite + 3 NADPH + 3 H+ (R00789, EC 1.7.1.4). Catalysed by nitrite reductase [NAD(P)H] small subunit: nirD; nitrite reductase [NAD(P)H] large subunit: nirB.

Reaction sequence 9:
1. Anthranilate <=> Catechol. Anthranilate + Oxygen + NADH + H+ <=> Catechol + Ammonia + CO2 + NAD+ (R00823, EC 1.14.12.1). Catalysed by anthranilate 1,2-dioxygenase large subunit: BDL_5293; anthranilate 1,2-dioxygenase small subunit: BDL_5292; anthranilate 1,2-dioxygenase ferredoxin component: ndoA (BDL_5291); anthranilate 1,2-dioxygenase ferredoxin reductase component: BDL_5290. Alternatively: Anthranilate + Oxygen + NADPH + H+ <=> Catechol + Ammonia + CO2 + NADP+ (R00825, EC 1.14.12.1). Catalysed by anthranilate 1,2-dioxygenase large subunit: BDL_5293; anthranilate 1,2-dioxygenase small subunit: BDL_5292; anthranilate 1,2-dioxygenase ferredoxin component: ndoA; anthranilate 1,2-dioxygenase ferredoxin reductase component: BDL_5290.

Reaction sequence 10:
1. Acetyl-CoA <=> Acetyl phosphate. Acetyl-CoA + Orthophosphate <=> CoA + Acetyl phosphate (R00230, EC 2.3.1.8). Catalysed by phosphate acetyltransferase: BDL_5363.
2. Acetyl phosphate <=> Acetate. ATP + Acetate <=> ADP + Acetyl phosphate (R00315, EC 2.7.2.1). Catalysed by acetate kinase: ackA (BDL_5364).

Reaction sequence 11 (genes listed for only part of it):
1. CO2 + D-Ribulose 1,5-bisphosphate <=> 3-Phospho-D-glycerate. Reaction R00024. No gene is listed for this step.
2. 3-Phospho-D-glycerate <=> 3-Phospho-D-glyceroyl phosphate. ATP + 3-Phospho-D-glycerate <=> ADP + 3-Phospho-D-glyceroyl phosphate (R01512, EC 2.7.2.3). Catalysed by phosphoglycerate kinase: BDL_1231.
3. 3-Phospho-D-glyceroyl phosphate <=> D-Glyceraldehyde 3-phosphate. D-Glyceraldehyde 3-phosphate + Orthophosphate + NAD+ <=> 3-Phospho-D-glyceroyl phosphate + NADH + H+ (R01061, EC 1.2.1.12). Catalysed by glyceraldehyde 3-phosphate dehydrogenase (phosphorylating): gap (BDL_2488).
4. D-Glyceraldehyde 3-phosphate <=> Glycerone phosphate (R01015, EC 5.3.1.1). Catalysed by triosephosphate isomerase (TIM): tpiA (BDL_819).
5. D-Glyceraldehyde 3-phosphate + Glycerone phosphate <=> D-Fructose 1,6-bisphosphate. D-Fructose 1,6-bisphosphate <=> Glycerone phosphate + D-Glyceraldehyde 3-phosphate (R01068, EC 4.1.2.13). Catalysed by fructose-bisphosphate aldolase, class II: fba (BDL_1229).
6. D-Fructose 1,6-bisphosphate <=> D-Fructose 6-phosphate. D-Fructose 1,6-bisphosphate + H2O <=> D-Fructose 6-phosphate + Orthophosphate (R00762, EC 3.1.3.11). Catalysed by fructose-1,6-bisphosphatase I: BDL_2888.
7. D-Fructose 6-phosphate + D-Glyceraldehyde 3-phosphate <=> D-Erythrose 4-phosphate + D-Xylulose 5-phosphate. Reaction R01067 (tkt, BDL_3321, BDL_3322), as in step 8 of reaction sequence 1.
8. D-Erythrose 4-phosphate + Glycerone phosphate <=> Sedoheptulose 1,7-bisphosphate. Sedoheptulose 1,7-bisphosphate <=> Glycerone phosphate + D-Erythrose 4-phosphate (R01829, EC 4.1.2.13). Catalysed by fructose-bisphosphate aldolase, class II: fba.
9. From the product of step 7: D-Erythrose 4-phosphate + D-Fructose 6-phosphate <=> Sedoheptulose 7-phosphate + D-Glyceraldehyde 3-phosphate. Reaction R08575 (tal), as in step 7 of reaction sequence 1.
10. From the product of step 8: Sedoheptulose 1,7-bisphosphate <=> Sedoheptulose 7-phosphate. Reaction R01845. No gene is listed for this step.
11. Sedoheptulose 7-phosphate + D-Glyceraldehyde 3-phosphate <=> D-Ribose 5-phosphate + D-Xylulose 5-phosphate. Reaction R01641 (tkt, BDL_3321, BDL_3322), as in step 6 of reaction sequence 1.
12. D-Ribose 5-phosphate <=> D-Ribulose 5-phosphate. Reaction R01056 (rpiA, rpiB), as in step 5 of reaction sequence 1.
13. From the product of step 11: D-Xylulose 5-phosphate <=> D-Ribulose 5-phosphate. Reaction R01529 (rpe), as in step 4 of reaction sequence 1.
14. D-Ribulose 5-phosphate <=> D-Ribulose 1,5-bisphosphate. Reaction R01523. No gene is listed for this step.

Reaction sequence 12 (genes listed for only part of it):
1. Acetyl-CoA <=> Pyruvate. Reaction R01196 or R10866. No gene is listed for this step.
2. Pyruvate <=> Phosphoenolpyruvate. ATP + Pyruvate + H2O <=> AMP + Phosphoenolpyruvate + Orthophosphate (R00199, EC 2.7.9.2). Catalysed by pyruvate, water dikinase: ppsA (BDL_3408).
3. Phosphoenolpyruvate <=> Oxaloacetate. Orthophosphate + Oxaloacetate <=> H2O + Phosphoenolpyruvate + CO2 (R00345, EC 4.1.1.31). Catalysed by phosphoenolpyruvate carboxylase: BDL_1022.
4. Oxaloacetate <=> (S)-Malate. Reaction R00342 (mdh), as in step 8 of reaction sequence 3.
5. (S)-Malate <=> Fumarate. Reaction R01082 (BDL_3612, fumC), as in step 7 of reaction sequence 3.
6. Fumarate <=> Succinate. Reaction R02164 (sdhA, BDL_5071, BDL_5736, sdhC, sdhD), as in step 6 of reaction sequence 3.
7. Succinate <=> Succinyl-CoA. ATP + Succinate + CoA <=> ADP + Orthophosphate + Succinyl-CoA (R00405, EC 6.2.1.5). Catalysed by succinyl-CoA synthetase alpha subunit: sucD (BDL_1247); succinyl-CoA synthetase beta subunit: sucC (BDL_1248).
8. Succinyl-CoA <=> 2-Oxoglutarate. Reaction R01197. No gene is listed for this step.
9. 2-Oxoglutarate <=> Isocitrate. Isocitrate + NADP+ <=> 2-Oxoglutarate + CO2 + NADPH + H+ (R00267, EC 1.1.1.42). Catalysed by isocitrate dehydrogenase: icd (BDL_1128).
10. Isocitrate <=> cis-Aconitate. Isocitrate <=> cis-Aconitate + H2O (R01900, EC 4.2.1.3). Catalysed by aconitate hydratase A / 2-methylisocitrate dehydratase: acnA.
11. cis-Aconitate <=> Citrate. Citrate <=> cis-Aconitate + H2O (R01325, EC 4.2.1.3). Catalysed by aconitate hydratase A / 2-methylisocitrate dehydratase: acnA.
12. Citrate <=> (3S)-Citryl-CoA. Reaction R01322. No gene is listed for this step.
13. (3S)-Citryl-CoA <=> Oxaloacetate + Acetyl-CoA. Reaction R00354. No gene is listed for this step.

Reaction sequence 13 (genes listed for only part of it):
1. Phenylacetic acid <=> Phenylacetyl-CoA. ATP + Phenylacetic acid + CoA <=> AMP + Diphosphate + Phenylacetyl-CoA (R02539, EC 6.2.1.30). Catalysed by phenylacetate-CoA ligase: paaF (BDL_2371), BDL_3988.
2. Phenylacetyl-CoA <=> 2-(1,2-Epoxy-1,2-dihydrophenyl)acetyl-CoA. Phenylacetyl-CoA + Oxygen + NADPH + H+ <=> 2-(1,2-Epoxy-1,2-dihydrophenyl)acetyl-CoA + H2O + NADP+ (R09838, EC 1.14.13.149). Catalysed by ring-1,2-phenylacetyl-CoA epoxidase subunit PaaA: BDL_2156; ring-1,2-phenylacetyl-CoA epoxidase subunit PaaB: BDL_2155; ring-1,2-phenylacetyl-CoA epoxidase subunit PaaC: BDL_2154; ring-1,2-phenylacetyl-CoA epoxidase subunit PaaD: paaJ (BDL_2153); ring-1,2-phenylacetyl-CoA epoxidase subunit PaaE: BDL_2152.
3. 2-(1,2-Epoxy-1,2-dihydrophenyl)acetyl-CoA <=> 2-Oxepin-2(3H)-ylideneacetyl-CoA (R09837, EC 5.3.3.18). Catalysed by 2-(1,2-epoxy-1,2-dihydrophenyl)acetyl-CoA isomerase: paaB (BDL_2373), BDL_3985.
4. 2-Oxepin-2(3H)-ylideneacetyl-CoA <=> 3-Oxo-5,6-dehydrosuberyl-CoA semialdehyde. Reaction R09836. No gene is listed for this step.
5. 3-Oxo-5,6-dehydrosuberyl-CoA semialdehyde <=> 3-Oxo-5,6-dehydrosuberyl-CoA. Reaction R09820. No gene is listed for this step.
6. 3-Oxo-5,6-dehydrosuberyl-CoA <=> 5-Carboxy-2-pentenoyl-CoA. 3-Oxo-5,6-dehydrosuberyl-CoA + CoA <=> 5-Carboxy-2-pentenoyl-CoA + Acetyl-CoA (R09839, EC 2.3.1.223). Catalysed by 2-(1,2-epoxy-1,2-dihydrophenyl)acetyl-CoA isomerase: paaB, BDL_3985.
7. 5-Carboxy-2-pentenoyl-CoA <=> (3S)-3-Hydroxyadipyl-CoA. 5-Carboxy-2-pentenoyl-CoA + H2O <=> (3S)-3-Hydroxyadipyl-CoA (R06942, EC 4.2.1.17). Catalysed by enoyl-CoA hydratase: BDL_2376; 3-hydroxyacyl-CoA dehydrogenase / enoyl-CoA hydratase / 3-hydroxybutyryl-CoA epimerase: BDL_1881.
8. (3S)-3-Hydroxyadipyl-CoA <=> 3-Oxoadipyl-CoA. (3S)-3-Hydroxyadipyl-CoA + NAD+ <=> 3-Oxoadipyl-CoA + NADH + H+ (R06941, EC 1.1.1.35). Catalysed by 3-hydroxyacyl-CoA dehydrogenase / enoyl-CoA hydratase / 3-hydroxybutyryl-CoA epimerase: BDL_1881.
9. 3-Oxoadipyl-CoA <=> Succinyl-CoA. Succinyl-CoA + Acetyl-CoA <=> CoA + 3-Oxoadipyl-CoA (R00829, EC 2.3.1.16, 2.3.1.174). Catalysed by acetyl-CoA acyltransferase: BDL_3504, BDL_1354; 3-oxoadipyl-CoA thiolase: pcaF (BDL_2374), pcaF (BDL_6171).

Reaction sequence 14:
1. Nitrate <=> Nitrite. Reaction R00798 (BDL_3180, BDL_4446, narH, BDL_1468, narI), as in step 1 of reaction sequence 8.
2. Nitrite <=> Nitric oxide. Nitric oxide + H2O + Ferricytochrome c <=> Nitrite + Ferrocytochrome c + H+ (R00783, EC 1.7.2.1). Catalysed by nitrite reductase (NO-forming): BDL_4759, nirK (BDL_4797). Alternatively: Nitric oxide + H2O + Oxidized azurin <=> Nitrite + Reduced azurin + H+ (R00785, EC 1.7.2.1). Catalysed by nitrite reductase (NO-forming): BDL_4759, nirK.
3. Nitric oxide <=> Nitrous oxide. 2 Nitric oxide + 2 Ferrocytochrome c + 2 H+ <=> Nitrous oxide + 2 Ferricytochrome c + H2O (R00294, EC 1.7.2.5). Catalysed by nitric oxide reductase subunit B: BDL_3138, BDL_4758.
4. Nitrous oxide <=> Nitrogen. Nitrogen + 2 Ferricytochrome c + H2O <=> Nitrous oxide + 2 Ferrocytochrome c + 2 H+ (R02804, EC 1.7.2.4). Catalysed by nitrous-oxide reductase: nosZ (BDL_154).

Reaction sequence 15 (genes listed for only part of it):
1. L-Aspartate <=> 4-Phospho-L-aspartate. ATP + L-Aspartate <=> ADP + 4-Phospho-L-aspartate (R00480, EC 2.7.2.4). Catalysed by aspartate kinase: BDL_3304.
2. 4-Phospho-L-aspartate <=> L-Aspartate 4-semialdehyde. L-Aspartate 4-semialdehyde + Orthophosphate + NADP+ <=> 4-Phospho-L-aspartate + NADPH + H+ (R02291, EC 1.2.1.11). Catalysed by aspartate-semialdehyde dehydrogenase: asd (BDL_5056).
3. L-Aspartate 4-semialdehyde <=> L-2,4-Diaminobutanoate. L-Glutamate + L-Aspartate 4-semialdehyde <=> 2-Oxoglutarate + L-2,4-Diaminobutanoate (R06977, EC 2.6.1.76). Catalysed by diaminobutyrate-2-oxoglutarate transaminase: BDL_1504, BDL_4988.
4. L-2,4-Diaminobutanoate <=> N(gamma)-Acetyldiaminobutyrate. Reaction R06978. No gene is listed for this step.
5. N(gamma)-Acetyldiaminobutyrate <=> Ectoine. Reaction R06979. No gene is listed for this step.

Reaction sequence 16 (genes listed for only part of it):
1. S,S-Dimethyl-beta-propiothetin <=> 3-(Methylthio)propanoate. Reaction R10333. No gene is listed for this step.
2. 3-(Methylthio)propanoate <=> 3-(Methylthio)propanoyl-CoA. ATP + 3-(Methylthio)propanoate + CoA <=> AMP + Diphosphate + 3-(Methylthio)propanoyl-CoA (R10820, EC 6.2.1.44). Catalysed by 3-(methylthio)propionyl---CoA ligase: BDL_3501, BDL_3965.
3. 3-(Methylthio)propanoyl-CoA <=> 3-(Methylthio)acryloyl-CoA. 3-(Methylthio)propanoyl-CoA + Acceptor <=> 3-(Methylthio)acryloyl-CoA + Reduced acceptor (R11130, EC 1.3.99.41). Catalysed by 3-(methylsulfanyl)propanoyl-CoA dehydrogenase: BDL_1356, BDL_2938.
4. 3-(Methylthio)acryloyl-CoA <=> Methanethiol + Acetaldehyde. Reaction R10936. No gene is listed for this step.

Further reactions:
* Acetyl-CoA <=> Malonyl-CoA. ATP + Acetyl-CoA + HCO3- <=> ADP + Orthophosphate + Malonyl-CoA (R00742, EC 6.4.1.2). Catalysed by acetyl-CoA carboxylase, biotin carboxylase subunit: accC (BDL_2456), accC (BDL_6087); acetyl-CoA carboxylase carboxyl transferase subunit alpha: accA (BDL_3302); acetyl-CoA carboxylase carboxyl transferase subunit beta: accD (BDL_5049); acetyl-CoA carboxylase biotin carboxyl carrier protein: accB (BDL_2457), BDL_6088.
* 3-Hydroxypropionyl-CoA <=> Propenoyl-CoA. 3-Hydroxypropionyl-CoA <=> Propenoyl-CoA + H2O (R03045, EC 4.2.1.17). Catalysed by enoyl-CoA hydratase: BDL_2376; 3-hydroxyacyl-CoA dehydrogenase / enoyl-CoA hydratase / 3-hydroxybutyryl-CoA epimerase: BDL_1881.
* Crotonoyl-CoA <=> (S)-3-Hydroxybutanoyl-CoA. (S)-3-Hydroxybutanoyl-CoA <=> Crotonoyl-CoA + H2O (R03026, EC 4.2.1.17). Catalysed by enoyl-CoA hydratase: BDL_2376; 3-hydroxyacyl-CoA dehydrogenase / enoyl-CoA hydratase / 3-hydroxybutyryl-CoA epimerase: BDL_1881.
* (S)-3-Hydroxybutanoyl-CoA <=> Acetoacetyl-CoA. (S)-3-Hydroxybutanoyl-CoA + NAD+ <=> Acetoacetyl-CoA + NADH + H+ (R01975, EC 1.1.1.35). Catalysed by 3-hydroxyacyl-CoA dehydrogenase / enoyl-CoA hydratase / 3-hydroxybutyryl-CoA epimerase: BDL_1881; 3-hydroxyacyl-CoA dehydrogenase: BDL_1355, BDL_1562, BDL_3502.
* Acetoacetyl-CoA <=> Acetyl-CoA. 2 Acetyl-CoA <=> CoA + Acetoacetyl-CoA (R00238, EC 2.3.1.16, 2.3.1.9). Catalysed by acetyl-CoA C-acetyltransferase: BDL_1611, BDL_1882, BDL_3504, BDL_82, BDL_88; acetyl-CoA acyltransferase: BDL_3504, BDL_1354.
* 2-Hydroxymuconate <=> gamma-Oxalocrotonate (R03966, EC 5.3.2.6). Catalysed by 4-oxalocrotonate tautomerase: BDL_5190.
* 4-Hydroxy-2-oxopentanoate <=> Pyruvate + Acetaldehyde. Acetaldehyde + Pyruvate <=> 4-Hydroxy-2-oxopentanoate (R00750, EC 4.1.3.39). Catalysed by 4-hydroxy 2-oxovalerate aldolase: dmpG (BDL_5207).
* Acetaldehyde <=> Acetyl-CoA. Acetaldehyde + CoA + NAD+ <=> Acetyl-CoA + NADH + H+ (R00228, EC 1.2.1.10). Catalysed by acetaldehyde dehydrogenase: BDL_5208.
* 2-Hydroxy-5-methyl-cis,cis-muconate <=> 2-Oxo-5-methyl-cis-muconate (R05389, EC 5.3.2.6). Catalysed by 4-oxalocrotonate tautomerase: BDL_5190.
* Acetoacetyl-CoA <=> (R)-3-Hydroxybutanoyl-CoA. (R)-3-Hydroxybutanoyl-CoA + NADP+ <=> Acetoacetyl-CoA + NADPH + H+ (R01977, EC 1.1.1.36). Catalysed by acetoacetyl-CoA reductase: phbB (BDL_5321), phbB-1 (BDL_83).
* Oxaloacetate + Acetyl-CoA <=> Citrate. Citrate + CoA <=> Acetyl-CoA + H2O + Oxaloacetate (R00351, EC 2.3.3.1, 2.3.3.5). Catalysed by citrate synthase: BDL_1136, gltA (BDL_5069); 2-methylcitrate synthase: BDL_6099.
* Isocitrate <=> Oxalosuccinate. Isocitrate + NADP+ <=> Oxalosuccinate + NADPH + H+ (R01899, EC 1.1.1.42). Catalysed by isocitrate dehydrogenase: icd.
* Oxalosuccinate <=> 2-Oxoglutarate. Oxalosuccinate <=> 2-Oxoglutarate + CO2 (R00268, EC 1.1.1.42). Catalysed by isocitrate dehydrogenase: icd.
* 2-Oxoglutarate <=> L-Glutamate. L-Glutamate + NADP+ + H2O <=> 2-Oxoglutarate + Ammonia + NADPH + H+ (R00248, EC 1.4.1.13, 1.4.1.3). Catalysed by glutamate dehydrogenase (NAD(P)+): BDL_2515; glutamate synthase (NADPH) large chain: BDL_2238; glutamate synthase (NADPH) small chain: gltD (BDL_2239).
* 5-Oxopentanoate <=> Glutarate. 5-Oxopentanoate + NAD+ + H2O <=> Glutarate + NADH + H+ (R02401, EC 1.2.1.20). Catalysed by succinate-semialdehyde dehydrogenase / glutarate-semialdehyde dehydrogenase: gabD (BDL_200), gabD (BDL_6177).
* Glutarate <=> Glutaryl-CoA. Glutarate + Succinyl-CoA <=> Glutaryl-CoA + Succinate (R13035, EC 2.8.3.-). Catalysed by glutaryl-CoA transferase: BDL_546.

The pathway described above: Microbial metabolism in diverse environments - Burkholderia pseudomallei MSHR305
KEGG pathway bpse01120
Class: Pathway map
